One subsystem of Gut microbiome atlas model msp_0519, a genome-scale metabolic model of Prevotella sp. CAG:924 (metagenomic species pangenome msp_0519): 3 reactions.
The model file names no subsystems; reactions are grouped by the subsystem or pathway that their identifiers have in BiGG, VMH, KEGG or MetaCyc, so a group may be only a fragment of its pathway.

1. anthranilyl-CoA,NADH:oxygen oxidoreductase (de-aromatizing), EC 1.14.13.40
   2 NADH + O2 + 2 H+ + Anthranilyl-CoA → H2O + 2 NAD + 2-Amino-5-oxo-cyclohex-1-enecarboxy-CoA  (cytosol)

2. anthranilyl-CoA,NADH:oxygen oxidoreductase (de-aromatizing), EC 1.14.13.40
   2 NADPH + O2 + 2 H+ + Anthranilyl-CoA → H2O + 2 NADP + 2-Amino-5-oxo-cyclohex-1-enecarboxy-CoA  (cytosol)

3. NADPH:p-benzoquinone oxidoreductase, EC 1.6.5.6, 1.6.5.2
   NADPH + H+ + Chinone → NADP + Quinol  (cytosol)

Subsystem: Aminobenzoate degradation